One subsystem of GCA_000012845.1 (dienerlab/2026_strain_course), a genome-scale metabolic model of an organism or community that the file does not name: 9 reactions and 6 genes.

- Pyruvate + NAD + CoA → CO2 + NADH + Acetyl-CoA in the cytosol. pyruvate:NAD+ 2-oxidoreductase (CoA-acetylating) (EC 1.2.1.104), encoded by CP000140_1_1002 or CP000140_1_3071 or CP000140_1_684 or CP000140_1_686.
- NAD + Glycine + Tetrahydrofolate → CO2 + NADH + NH3 + 5-10-Methylenetetrahydrofolate in the cytosol. glycine synthase (EC 1.4.4.2), encoded by CP000140_1_467.
- NAD + Dihydrolipoamide ⇌ H+ + NADH + Lipoamide in the cytosol. Dihydrolipoamide:NAD+ oxidoreductase (EC 1.8.1.4), encoded by CP000140_1_3071 or CP000140_1_643 or CP000140_1_686.
- H+ + NAD + CoA + 2-Oxoadipate → CO2 + NADH + Glutaryl-CoA in the cytosol. 2-oxoadipate dehydrogenase complex (EC 1.8.1.4), encoded by CP000140_1_3071 or CP000140_1_643 or CP000140_1_684 or CP000140_1_686.
- Dihydrolipoamide + Glutaryl-CoA ⇌ H+ + CoA + S-Glutaryldihydrolipoamide in the cytosol. Glutaryl-CoA:dihydrolipoamide S-succinyltransferase (EC 2.3.1.61), encoded by CP000140_1_684.
- NAD + Dihydrolipolprotein ⇌ H+ + NADH + Lipoylprotein in the cytosol. dihydrolipoylprotein:NAD+ oxidoreductase (EC 1.8.1.4), encoded by CP000140_1_3071 or CP000140_1_643 or CP000140_1_686.
- NAD + 2-Oxoglutarate + CoA → CO2 + NADH + Succinyl-CoA in the cytosol. 2-Oxoglutarate dehydrogenase complex (EC 1.8.1.4), encoded by CP000140_1_3071 or CP000140_1_643 or CP000140_1_684 or CP000140_1_686.
- Succinyl-CoA + Dihydrolipoamide ⇌ CoA + S-Succinyldihydrolipoamide in the cytosol. succinyl-CoA:enzyme N6-(dihydrolipoyl)lysine S-succinyltransferase (EC 2.3.1.61), encoded by CP000140_1_684.
- NAD + Dihydrolipoamide-E ⇌ H+ + NADH + Enzyme N6-(lipoyl)lysine in the cytosol. enzyme N6-(dihydrolipoyl)lysine:NAD+ oxidoreductase (EC 1.8.1.4), encoded by CP000140_1_3071 or CP000140_1_643 or CP000140_1_686.

Genes: CP000140_1_1002, CP000140_1_3071, CP000140_1_684, CP000140_1_686, CP000140_1_467, CP000140_1_643

Subsystem: 2-oxoglutarate decarboxylation to succinyl-CoA